One subsystem of 428_or_mb1_mdr_rdr_dp_mb2_lib_bz_fix (JorgeAEP/JorgeEspejel_MasterThesis), a genome-scale metabolic model of an organism or community that the file does not name: 11 reactions and 8 genes.
The model file names no subsystems; reactions are grouped by the subsystem or pathway that their identifiers have in BiGG, VMH, KEGG or MetaCyc, so a group may be only a fragment of its pathway.

reaction | equation | compartment | EC | gene rule | PMID
TNT nitroreductase 4 Hydroxylamino 2 6 dinitrotoluene | H+ + 2 NADPH + 2 4 6 Trinitrotoluene => 4 Hydroxylamino 2 6 dinitrotoluene + H2O + 2 NADP+ | cytosol | - | IHNGAE_00452 or IHNGAE_00996 or IHNGAE_02329 or IHNGAE_04681 | -
2 4 6 dinitrotoluene meisenheimer dihydrideTNT derived hydroxylamines condensation | 4 Hydroxylamino 2 6 dinitrotoluene + 2 4 6 trinitrotoluene Meisenheimer dihydride complex => N N bis 3 5 dinitrotolyl amine + H2O + Nitrite | cytosol | - | none (spontaneous) | -
N N bis 3 5 dinitrotolyl  amine extrusion pump | N N bis 3 5 dinitrotolyl amine [cytosol] + H+ [periplasm] => N N bis 3 5 dinitrotolyl amine [extracellular space] + H+ [cytosol] | several | - | IHNGAE_03807 and IHNGAE_03808 and IHNGAE_03809 | -
TNT nitroreductase 4 Hydroxylamino 2 6 dinitrotoluene | H+ + 2 NADH + 2 4 6 Trinitrotoluene => 4 Hydroxylamino 2 6 dinitrotoluene + H2O + 2 NAD+ | cytosol | - | IHNGAE_00996 or IHNGAE_02778 | -
TNT nitroreductase 2 Hydroxylamino 4 6 dinitrotoluene | H+ + 2 NADPH + 2 4 6 Trinitrotoluene => 2 Hydroxylamino 4 6 dinitrotoluene + H2O + 2 NADP+ | cytosol | - | IHNGAE_00452 or IHNGAE_00996 or IHNGAE_04681 | -
2 4 6 dinitrotoluene meisenheimer dihydrideTNT derived hydroxylamines condensation | 2 Hydroxylamino 4 6 dinitrotoluene + 2 4 6 trinitrotoluene Meisenheimer dihydride complex => N 2 methyl 3 5 dinitrophenyl 4 methyl 3 5 dinitroaniline + H2O + Nitrite | cytosol | - | none (spontaneous) | -
N  2 methyl 3 5 dinitrophenyl  4 methyl 3 5 dinitroaniline extrusion pump | N 2 methyl 3 5 dinitrophenyl 4 methyl 3 5 dinitroaniline [cytosol] + H+ [periplasm] => N 2 methyl 3 5 dinitrophenyl 4 methyl 3 5 dinitroaniline [extracellular space] + H+ [cytosol] | several | - | IHNGAE_03807 and IHNGAE_03808 and IHNGAE_03809 | -
TNT nitroreductase 2 Hydroxylamino 4 6 dinitrotoluene | H+ + 2 NADH + 2 4 6 Trinitrotoluene => 2 Hydroxylamino 4 6 dinitrotoluene + H2O + 2 NAD+ | cytosol | - | IHNGAE_00996 | -
TNT nitroreductase Meisenheimer monohydride complex forming | H+ + NADPH + 2 2 4 6 Trinitrotoluene => NADP+ + 2 2 4 6 Trinitrotoluene Meisenheimer monohydride complex | cytosol | - | IHNGAE_00452 | -
TNT nitroreductase Meisenheimer dihydride complex forming | H+ + NADPH + 2 2 4 6 Trinitrotoluene Meisenheimer monohydride complex => NADP+ + 2 2 4 6 trinitrotoluene Meisenheimer dihydride complex | cytosol | - | IHNGAE_00452 | -
2 4 6 trinitrotoluene extrusion pump | H+ [periplasm] + 2 4 6 Trinitrotoluene [cytosol] => H+ [cytosol] + 2 4 6 Trinitrotoluene [extracellular space] | several | - | IHNGAE_03807 and IHNGAE_03808 and IHNGAE_03809 | -

Genes: IHNGAE_03807, IHNGAE_03808, IHNGAE_03809, IHNGAE_00452, IHNGAE_00996, IHNGAE_02329, IHNGAE_04681, IHNGAE_02778

Subsystem: Xenobiotic tolerance